aerobic respiration I (cytochrome c) in an organism or community that the file does not name
Subsystem of IAI1 (PaulineGHG/aucomana), a genome-scale metabolic model of an organism or community that the file does not name. It holds 3 reactions and 29 genes.

- 4 a reduced c-type cytochrome [extracellular] + 8 H+ [cytosol] + dioxygen [cytosol] => 4 H+ [extracellular] + 2 H2O [cytosol] + 4 an oxidized c-type cytochrome [extracellular]. CYTOCHROME-C-OXIDASE-RXN, encoded by (ECIAI1_4549) or (ECIAI1_2467).
- 5 H+ [cytosol] + a ubiquinone [cytosol] + NADH [cytosol] <=> 4 H+ [extracellular] + NAD+ [cytosol] + an ubiquinol [cytosol]. NADH:ubiquinone oxidoreductase, encoded by (ECIAI1_2362) or (ECIAI1_2357) or (ECIAI1_1146) or (ECIAI1_2350) or (ECIAI1_2360) or (ECIAI1_2359) or (ECIAI1_2356) or (ECIAI1_2351) or (ECIAI1_2353) or (ECIAI1_2358) or (ECIAI1_2355) or (ECIAI1_2354) or (ECIAI1_2361) or (ECIAI1_2352) or (ECIAI1_0301) or (ECIAI1_1129) or (ECIAI1_3125) or (ECIAI1_0909).
- a ubiquinone + succinate => an ubiquinol + fumarate in the cytosol. fumarate reductase (anaerobic), encoded by (ECIAI1_0697) or (ECIAI1_4391) or (ECIAI1_0695) or (ECIAI1_0698) or (ECIAI1_4390) or (ECIAI1_0109) or (ECIAI1_4388) or (ECIAI1_0696) or (ECIAI1_4389).

Genes: ECIAI1_4549, ECIAI1_2467, ECIAI1_2362, ECIAI1_2357, ECIAI1_1146, ECIAI1_2350, ECIAI1_2360, ECIAI1_2359, ECIAI1_2356, ECIAI1_2351, ECIAI1_2353, ECIAI1_2358, ECIAI1_2355, ECIAI1_2354, ECIAI1_2361, ECIAI1_2352, ECIAI1_0301, ECIAI1_1129, ECIAI1_3125, ECIAI1_0909, ECIAI1_0697, ECIAI1_4391, ECIAI1_0695, ECIAI1_0698, ECIAI1_4390, ECIAI1_0109, ECIAI1_4388, ECIAI1_0696, ECIAI1_4389